superpathway of chorismate metabolism in Eubacterium ventriosum
Subsystem of 39496.0 (lanl/friendlyNets), a genome-scale metabolic model of Eubacterium ventriosum. It holds 3 reactions and 1 gene.
The model file names no subsystems; reactions are grouped by the subsystem or pathway that their identifiers have in BiGG, VMH, KEGG or MetaCyc, so a group may be only a fragment of its pathway.

- H2O + GTP => Formate + H+ + 7,8-Dihydroneopterin 3'-triphosphate in the cytosol. GTP 7,8-8,9-dihydrolase (EC 3.5.4.16), encoded by folE.
- 1-4-Dihydroxy-2-naphthoate + Farnesylfarnesylgeraniol => 2-Demethylmenaquinol 8 + CO2 + PPi in the cytosol. 1,4-dihydroxy-2-naphthoate octaprenyltransferase (EC 2.5.1.74), no gene assigned.
- S-Adenosyl-L-methionine + 2-Demethylmenaquinol 8 => S-Adenosyl-homocysteine + H+ + Menaquinol 8 in the cytosol. S-adenosylmethione:2-demthylmenaquinole methyltransferase (menaquinone 8) (EC 2.1.1.163), no gene assigned.